Degradation of aromatic compounds - Candidatus Sulfurimonas baltica
KEGG pathway sbal01220
Organism: Candidatus Sulfurimonas baltica (Prokaryotes > Bacteria > Campylobacterota > Sulfurimonas)
Genes are placed on KEGG's reference pathway by orthology. The organism may not use every step.
Class: Pathway map

Microorganisms are known to be capable of degrading diverse chemical substances including man-made chemicals in the environment that are mostly aromatic compounds. This diagram illustrates combination patterns of reaction modules for biodegradation of aromatic compounds, consisting of three main types of ring dihydroxylation modules, followed by meta- or ortho-cleavage modules, together with an optional preprocessing module for converting methyl group to carboxyl group on the aromatic ring.

Reactions
- Phenol => 4-Hydroxybenzoate. 4-Hydroxybenzoate <=> Phenol + CO2 (R01238, EC 4.1.1.61). Catalysed by flavin prenyltransferase: HUE88_06220.
